Organism: Bos taurus
Category: Metabolite Pathway / Metabolic
Propagated by homology from SMP0026255

## Summary
A triglyceride (TG, triacylglycerol, TAG, or triacylglyceride) is an ester derived from glycerol and three fatty acids. Triglycerides are the main constituents of body fat in humans and other animals, as well as vegetable fat. They are also present in the blood to enable the bidirectional transference of adipose fat and blood glucose from the liver, and are a major component of human skin oils (Wikipedia). De novo biosynthesis of triglycerides is also known as the phosphatidic acid pathway, and it is mainly associated with the liver and adipose tissue. All membrane-localized enzymes are coloured dark green in the image. First, dihydroxyacetone phosphate (or glycerone phosphate) from glycolysis is used by the cytosolic enzyme glycerol-3-phosphate dehydrogenase [NAD(+)] to synthesize sn-glycerol 3-phosphate. Second, the mitochondrial outer membrane enzyme glycerol-3-phosphate acyltransferase esterifies an acyl-group to the sn-1 position of sn-glycerol 3-phosphate to form 1-acyl-sn-glycerol 3-phosphate (lysophosphatidic acid or LPA). The next three steps are localized to the endoplasmic reticulum membrane. The enzyme 1-acyl-sn-glycerol-3-phosphate acyltransferase converts LPA into phosphatidic acid (1,2-diacyl-sn-glycerol 3-phosphate) by esterifying an acyl-group to the sn-2 position of the glycerol backbone. Next, magnesium-dependent phosphatidate phosphatase catalyzes the conversion of phosphatidic acid into diacylglycerol. Last, the enzyme diacylglycerol O-acyltransferase synthesizes triacylglycerol from diacylglycerol and a fatty acyl-CoA.

## Reactions and transport
1. NADH + Dihydroxyacetone phosphate + Hydrogen Ion => NAD + Glycerol 3-phosphate; catalysed by Glycerol-3-phosphate dehydrogenase [NAD(+)], cytoplasmic (GPD1)
2. Eicosanoyl-CoA + Glycerol 3-phosphate => Coenzyme A + LPA(20:0/0:0); catalysed by Dihydroxyacetone phosphate acyltransferase (GNPAT)
3. Transport: LPA(20:0/0:0) [Mitochondrial Outer Membrane] => LPA(20:0/0:0) [Endoplasmic Reticulum Membrane]
4. LPA(20:0/0:0) + Lauroyl-CoA => Coenzyme A + PA(20:0/12:0); catalysed by 1-acyl-sn-glycerol-3-phosphate acyltransferase alpha (AGPAT1)
5. Water + PA(20:0/12:0) => DG(20:0/12:0/0:0) + Phosphate; catalysed by Lipin 1 (LPIN1)
6. DG(20:0/12:0/0:0) + Tridecanoyl-CoA => Coenzyme A + TG(20:0/12:0/13:0); catalysed by Diacylglycerol O-acyltransferase 1 (DGAT1)

## Linked pathways
Glycolysis via Dihydroxyacetone phosphate

## Proteins
Glycerol-3-phosphate dehydrogenase [NAD(+)], cytoplasmic (GPD1, Q5EA88); Dihydroxyacetone phosphate acyltransferase (GNPAT, A4IF87); Lipin 1 (LPIN1, E1BPE8); Diacylglycerol O-acyltransferase 1 (DGAT1, Q8MK44); 1-acyl-sn-glycerol-3-phosphate acyltransferase alpha (AGPAT1, Q95JH2)

## Metabolites
Coenzyme A; DG(20:0/12:0/0:0); Dihydroxyacetone phosphate; Eicosanoyl-CoA; Glycerol 3-phosphate; Hydrogen Ion; LPA(20:0/0:0); Lauroyl-CoA; NAD; NADH; PA(20:0/12:0); Phosphate; TG(20:0/12:0/13:0); Tridecanoyl-CoA; Water

## References
PMID 8944226, PMID 16305752, PMID 11860120, PMID 19393038, PMID 11827942, PMID 12077321

Pathway: De Novo Triacylglycerol Biosynthesis TG(20:0/12:0/13:0) (SMP0108318, PW109360)